One subsystem of IAI1 (PaulineGHG/aucomana), a genome-scale metabolic model of an organism or community that the file does not name: 11 reactions and 26 genes.

- 2-phospho-D-glycerate <-> H2O + phosphoenolpyruvate in the cytosol. putative enolase/dehydratase, encoded by (ECIAI1_4169) or (ECIAI1_2887) or (ECIAI1_1631).
- H+ + phosphoenolpyruvate + ADP -> pyruvate + ATP in the cytosol. pyruvate kinase I, encoded by (ECIAI1_1728) or (ECIAI1_1927).
- 2-phospho-D-glycerate <-> 3-phospho-D-glycerate in the cytosol. phosphoglyceromutase 1, encoded by (ECIAI1_3785) or (ECIAI1_0723) or (ECIAI1_4620).
- 3-phospho-D-glycerate + ATP <-> 3-phospho-D-glyceroyl phosphate + ADP in the cytosol. phosphoglycerate kinase, encoded by ECIAI1_3046.
- D-glyceraldehyde 3-phosphate + phosphate + NAD+ <-> H+ + 3-phospho-D-glyceroyl phosphate + NADH in the cytosol. glyceraldehyde-3-phosphate dehydrogenase C, encoded by (ECIAI1_1843) or (ECIAI1_1411).
- 2-phospho-D-glycerate <-> 3-phospho-D-glycerate in the cytosol. phosphoglyceromutase 1, encoded by (ECIAI1_0723) or (ECIAI1_4620) or (ECIAI1_3785).
- ATP + D-glucopyranose -> ADP + H+ + D-glucopyranose 6-phosphate in the cytosol. glucokinase, encoded by (ECIAI1_1156) or (ECIAI1_3364) or (ECIAI1_1219) or (ECIAI1_1644) or (ECIAI1_2454) or (ECIAI1_1218) or (ECIAI1_0653).
- D-glucopyranose 6-phosphate <-> β-D-fructofuranose 6-phosphate in the cytosol. glucosephosphate isomerase, encoded by ECIAI1_4250.
- ATP + β-D-fructofuranose 6-phosphate -> H+ + ADP + β-D-fructose 1,6-bisphosphate in the cytosol. 6-phosphofructokinase II, encoded by (ECIAI1_1781) or (ECIAI1_4121).
- β-D-fructose 1,6-bisphosphate <-> glycerone phosphate + D-glyceraldehyde 3-phosphate in the cytosol. fructose-bisphosphate aldolase class I, encoded by (ECIAI1_2171) or (ECIAI1_3045) or (ECIAI1_2170) or (ECIAI1_1836).
- D-glyceraldehyde 3-phosphate <-> glycerone phosphate in the cytosol. triosephosphate isomerase, encoded by ECIAI1_4124.

Subsystem: glycolysis III (from glucose)